One subsystem of AGORA2 Escherichia coli P0302308 4, a genome-scale metabolic model of Escherichia coli P0302308 4, version 2.01: 30 reactions and 30 genes.

1. acyl-CoA dehydrogenase (Isobutiryl-CoA), EC 1.3.8.1
   2 isobutyryl-CoA(4-) + O2 -> 2 2-Methylprop-2-enoyl-CoA + 2 H2O  (cytosol)
   Genes: ECP03023084_RS20245
   MetaNetX MNXR428

2. dihydroxy-acid dehydratase (2,3-dihydroxy-3-methylbutanoate), EC 4.2.1.9
   (R)-2,3-Dihydroxy-3-methylbutanoate -> 3-methyl-2-oxobutanoate + H2O  (cytosol)
   Genes: 1116156.3.4399.peg
   MetaNetX MNXR68691

3. 3-methyl-2-oxobutanoate synthase, EC 2.3.3.13, 4.1.3.12
   3-Carboxy-3-hydroxy-4-methylpentanoate + CoA + H+ <-> 3-methyl-2-oxobutanoate + Acetyl-CoA + H2O  (cytosol)
   Genes: 1116156.3.629.peg
   MetaNetX MNXR3135

4. Valine Transaminase, EC 2.6.1.42, 2.6.1.6
   2-Oxoglutarate + L-valine <-> 3-methyl-2-oxobutanoate + L-glutamate  (cytosol)
   Genes: 1116156.3.4398_18.peg
   KEGG R01214; MetaNetX MNXR96230

5. Valine-pyruvate aminotransferase, reversible, EC 2.6.1.66
   Pyruvate + L-valine <-> 3-methyl-2-oxobutanoate + L-alanine  (cytosol)
   Genes: 1116156.3.4200.peg
   MetaNetX MNXR5342

6. Isoleucine Transaminase, EC 2.6.1.42
   2-Oxoglutarate + L-isoleucine <-> 3-methyl-2-oxopentanoate + L-glutamate  (cytosol)
   Genes: 1116156.3.4398_18.peg
   Rhea 24804; KEGG R02199; MetaNetX MNXR96228

7. 2-oxoisovalerate dehydrogenase (acylating; 3-methyl-2-oxopentanoate), EC 1.2.1.25
   3-methyl-2-oxopentanoate + CoA + NAD+ -> 2-methylbutanoyl-CoA(4-) + CO2 + NADH  (cytosol)
   MetaNetX MNXR79602

8. (S)-2-methylbutanoyl-CoA:oxygen 2,3-oxidoreductase, EC 1.3.8.1
   2 2-methylbutanoyl-CoA(4-) + O2 -> 2 2-methylcrotonoyl-CoA(4-) + 2 H2O  (cytosol)
   Genes: ECP03023084_RS20245
   MetaNetX MNXR79601

9. Leucine Transaminase, EC 2.6.1.42, 2.6.1.6, 2.6.1.67
   2-Oxoglutarate + L-leucine <-> 4-methyl-2-oxopentanoate + L-glutamate  (cytosol)
   Genes: 1116156.3.4398_18.peg
   Rhea 18324; KEGG R01090; MetaNetX MNXR96229

10. 2-oxoisovalerate dehydrogenase (acylating; 4-methyl-2-oxopentaoate), EC 1.2.1.25
   4-methyl-2-oxopentanoate + CoA + NAD+ <-> CO2 + Isovaleryl-CoA + NADH  (cytosol)
   MetaNetX MNXR3955

11. 3 hydroxyisobutyrate dehydrogenase, EC 1.1.1.31
   3-hydroxy-2-methylpropanoate + NAD+ -> 2-methyl-3-oxopropanoate + H+ + NADH  (cytosol)
   Genes: ECP03023084_RS10040 or ECP03023084_RS02865
   MetaNetX MNXR2960

12. (2R,3S)-3-methylmalate:NAD+ oxidoreductase
   D-erythro-3-Methylmalate + NAD+ -> 2-Oxobutanoate + CO2 + NADH  (cytosol)
   Genes: 1116156.3.628.peg

13. (S)-2-Aceto-2-hydroxybutanoate pyruvate-lyase (carboxylating), EC 2.2.1.6
   2-Oxobutanoate + Hydroxy ethyl Thiamin diphosphate <-> (S)-2-Aceto-2-hydroxybutanoate + Thiamine diphosphate  (cytosol)
   Genes: 1116156.3.4302_7.peg or 1116156.3.4303_6.peg or 1116156.3.4396_6.peg or 1116156.3.4397_7.peg or 1116156.3.632_6.peg or 1116156.3.633_7.peg
   MetaNetX MNXR79679

14. (S)-2-Aceto-2-hydroxybutanoate isomerase, EC 1.1.1.86, 5.4.99.3
   (S)-2-Aceto-2-hydroxybutanoate <-> (R)-3-Hydroxy-3-methyl-2-oxopentanoate  (cytosol)
   Genes: ECP03023084_RS03215
   MetaNetX MNXR76597

15. (R)-2,3-Dihydroxy-3-methylpentanoate:NADP+ oxidoreductase, EC 1.1.1.86
   (R)-2,3-Dihydroxy-3-methylpentanoate + NADP+ <-> (R)-3-Hydroxy-3-methyl-2-oxopentanoate + H+ + NADPH  (cytosol)
   Genes: ECP03023084_RS03215
   MetaNetX MNXR83171

16. ketol-acid reductoisomerase (2-Acetolactate), EC 1.1.1.86
   (S)-2-Aceto-2-hydroxybutanoate + H+ + NADPH <-> (R)-2,3-Dihydroxy-3-methylpentanoate + NADP+  (cytosol)
   Genes: 1116156.3.4402.peg

17. Dihydroxy-acid dehydratase (2,3-dihydroxy-3-methylpentanoate), EC 4.2.1.9
   (R)-2,3-Dihydroxy-3-methylpentanoate -> 3-methyl-2-oxopentanoate + H2O  (cytosol)
   Genes: 1116156.3.4399.peg
   MetaNetX MNXR79704

18. pyruvatethiamin diphosphate acetaldehydetransferase, EC 2.2.1.6
   H+ + Pyruvate + Thiamine diphosphate -> CO2 + Hydroxy ethyl Thiamin diphosphate  (cytosol)
   Genes: ((ECP03023084_RS03240 or ECP03023084_RS21095 or ECP03023084_RS0126910 or ECP03023084_RS03705) and (ECP03023084_RS03700 or ECP03023084_RS03245 or ECP03023084_RS21100)) or ECP03023084_RS20930
   MetaNetX MNXR73600

19. 2-Acetolactate pyruvate-lyase (carboxylating), EC 2.2.1.6
   (S)-2-Acetolactate + Thiamine diphosphate <-> Hydroxy ethyl Thiamin diphosphate + Pyruvate  (cytosol)
   Genes: 1116156.3.4302_7.peg or 1116156.3.4303_6.peg or 1116156.3.4396_6.peg or 1116156.3.4397_7.peg or 1116156.3.632_6.peg or 1116156.3.633_7.peg
   MetaNetX MNXR70454

20. Lipoamide synthase, EC 1.2.4.1
   S-Acetyldihydrolipoamide + Thiamine diphosphate -> Hydroxy ethyl Thiamin diphosphate + lipoamide  (cytosol)
   Genes: ECP03023084_RS20930
   MetaNetX MNXR79609

21. 3-isopropylmalate dehydrogenase (EC 1.1.1.85)
   3-Carboxy-2-hydroxy-4-methylpentanoate + NAD+ <-> 3-Carboxy-4-methyl-2-oxopentanoate + H+ + NADH  (cytosol)
   Genes: 1116156.3.628.peg
   MetaNetX MNXR3132

22. 2-Oxo-4-methyl-3-carboxypentanoate decarboxylation, EC 1.1.1.85
   3-Carboxy-4-methyl-2-oxopentanoate + H+ -> 4-methyl-2-oxopentanoate + CO2  (cytosol)
   MetaNetX MNXR3962

23. 3-isopropylmalate dehydratase, EC 4.2.1.33
   3-Carboxy-2-hydroxy-4-methylpentanoate <-> 2-Isopropylmaleate + H2O  (cytosol)
   Genes: 1116156.3.626_16.peg or 1116156.3.627_15.peg
   MetaNetX MNXR3134

24. 2-isopropylmalate hydratase, EC 4.2.1.33
   2-Isopropylmaleate + H2O <-> 3-Carboxy-3-hydroxy-4-methylpentanoate  (cytosol)
   Genes: 1116156.3.626_16.peg or 1116156.3.627_15.peg
   MetaNetX MNXR3133

25. ketol-acid reductoisomerase (2,3-dihydroxy-3-methylbutanoate), EC 1.1.1.86
   (R)-2,3-Dihydroxy-3-methylbutanoate + NADP+ <-> (S)-2-Acetolactate + H+ + NADPH  (cytosol)
   Genes: 1116156.3.4402.peg
   MetaNetX MNXR69294

26. (S)-2-Acetolactate isomerase, EC 5.4.99.3, 1.1.1.86
   (S)-2-Acetolactate <-> 2-Oxo-3-hydroxyisovalerate  (cytosol)
   Genes: 1116156.3.4402.peg
   MetaNetX MNXR74397

27. ketol-acid reductoisomerase (2,3-dihydroxy-3-methylbutanoate), EC 1.1.1.86
   (R)-2,3-Dihydroxy-3-methylbutanoate + NADP+ <-> 2-Oxo-3-hydroxyisovalerate + H+ + NADPH  (cytosol)
   Genes: 1116156.3.4402.peg
   MetaNetX MNXR74267

28. 2-Methylacetyl-CoA thiolase, EC 2.3.1.16
   2-methylacetoacetyl-CoA(4-) + CoA -> Acetyl-CoA + Propanoyl-CoA  (cytosol)
   Genes: ECP03023084_RS02870 or ECP03023084_RS10035
   MetaNetX MNXR342

29. Methylmalonyl Coenzyme A Decarboxylase, EC 4.1.1.9
   H+ + (S)-methylmalonyl-CoA(5-) -> CO2 + Propanoyl-CoA  (cytosol)
   Genes: ECP03023084_RS07365
   MetaNetX MNXR74464

30. methylmalonate-semialdehyde dehydrogenase (propanol), EC 1.2.1.27
   CoA + NAD+ + Propanal -> H+ + NADH + Propanoyl-CoA  (cytosol)
   Genes: ECP03023084_RS11640
   MetaNetX MNXR3606

Subsystem: Valine, leucine, and isoleucine metabolism